Organism: Mus musculus
Category: Metabolic

## Summary
A triglyceride (TG, triacylglycerol, TAG, or triacylglyceride) is an ester derived from glycerol and three fatty acids. Triglycerides are the main constituents of body fat in humans and other animals, as well as vegetable fat. They are also present in the blood to enable the bidirectional transference of adipose fat and blood glucose from the liver, and are a major component of human skin oils (Wikipedia). De novo biosynthesis of triglycerides is also known as the phosphatidic acid pathway, and it is mainly associated with the liver and adipose tissue. All membrane-localized enzymes are coloured dark green in the image. First, dihydroxyacetone phosphate (or glycerone phosphate) from glycolysis is used by the cytosolic enzyme glycerol-3-phosphate dehydrogenase [NAD(+)] to synthesize sn-glycerol 3-phosphate. Second, the mitochondrial outer membrane enzyme glycerol-3-phosphate acyltransferase esterifies an acyl-group to the sn-1 position of sn-glycerol 3-phosphate to form 1-acyl-sn-glycerol 3-phosphate (lysophosphatidic acid or LPA). The next three steps are localized to the endoplasmic reticulum membrane. The enzyme 1-acyl-sn-glycerol-3-phosphate acyltransferase converts LPA into phosphatidic acid (1,2-diacyl-sn-glycerol 3-phosphate) by esterifying an acyl-group to the sn-2 position of the glycerol backbone. Next, magnesium-dependent phosphatidate phosphatase catalyzes the conversion of phosphatidic acid into diacylglycerol. Last, the enzyme diacylglycerol O-acyltransferase synthesizes triacylglycerol from diacylglycerol and a fatty acyl-CoA.

## Reactions
1. NADH + Dihydroxyacetone phosphate + Hydrogen Ion => NAD + Glycerol 3-phosphate; catalysed by Glycerol-3-phosphate dehydrogenase [NAD(+)], cytoplasmic (Gpd1)
2. Meadoyl-CoA + Glycerol 3-phosphate => Coenzyme A + LPA(20:3(5Z,8Z,11Z)/0:0); catalysed by Glycerol-3-phosphate acyltransferase 1, mitochondrial (Gpam)
3. Transport: LPA(20:3(5Z,8Z,11Z)/0:0) [Mitochondrial Outer Membrane] => LPA(20:3(5Z,8Z,11Z)/0:0) [Endoplasmic Reticulum Membrane]
4. Meadoyl-CoA + LPA(20:3(5Z,8Z,11Z)/0:0) => Coenzyme A + PA(20:3(5Z,8Z,11Z)/20:3(5Z,8Z,11Z)); catalysed by 1-acyl-sn-glycerol-3-phosphate acyltransferase beta (Agpat2)
5. Water + PA(20:3(5Z,8Z,11Z)/20:3(5Z,8Z,11Z)) => DG(20:3(5Z,8Z,11Z)/20:3(5Z,8Z,11Z)/0:0) + Phosphate; catalysed by Phosphatidate phosphatase LPIN1 (Lpin1)
6. Eicosapentaenoyl-CoA + DG(20:3(5Z,8Z,11Z)/20:3(5Z,8Z,11Z)/0:0) => Coenzyme A + TG(20:3(5Z,8Z,11Z)/20:3(5Z,8Z,11Z)/20:5(5Z,8Z,11Z,14Z,17Z)); catalysed by Diacylglycerol O-acyltransferase 1 (Dgat1)

## Linked pathways
Glycolysis via Dihydroxyacetone phosphate

## Proteins
Diacylglycerol O-acyltransferase 1 (Dgat1, Q9Z2A7); Glycerol-3-phosphate acyltransferase 1, mitochondrial (Gpam, Q61586); Phosphatidate phosphatase LPIN1 (Lpin1, Q91ZP3); 1-acyl-sn-glycerol-3-phosphate acyltransferase beta (Agpat2, Q8K3K7); Glycerol-3-phosphate dehydrogenase [NAD(+)], cytoplasmic (Gpd1, P13707)

## Metabolites
Coenzyme A; DG(20:3(5Z,8Z,11Z)/20:3(5Z,8Z,11Z)/0:0); Dihydroxyacetone phosphate; Eicosapentaenoyl-CoA; Glycerol 3-phosphate; Hydrogen Ion; LPA(20:3(5Z,8Z,11Z)/0:0); Meadoyl-CoA; NAD; NADH; PA(20:3(5Z,8Z,11Z)/20:3(5Z,8Z,11Z)); Phosphate; TG(20:3(5Z,8Z,11Z)/20:3(5Z,8Z,11Z)/20:5(5Z,8Z,11Z,14Z,17Z)); Water

Pathway: De Novo Triacylglycerol Biosynthesis TG(20:3(5Z,8Z,11Z)/20:3(5Z,8Z,11Z)/20:5(5Z,8Z,11Z,14Z,17Z)) (SMP0067848, PW068858)